ROS detoxification in Escherichia coli UMNK88
Subsystem of AGORA2 Escherichia coli UMNK88, a genome-scale metabolic model of Escherichia coli UMNK88, version 2.01. It holds 3 reactions and 6 genes.

1. Superoxide Dismutase (SPODM), EC 1.15.1.1
   2 H+ + 2 superoxide => Hydrogen peroxide + O2  (cytosol)
   Genes: UMNK88_RS23550 or UMNK88_RS10470 or UMNK88_RS10420

2. hydrogen peroxide reductase (thioredoxin) (THIORDXi), EC 1.11.1.7
   Hydrogen peroxide + Reduced thioredoxin => 2 H2O + Oxidized thioredoxin  (cytosol)
   Genes: UMNK88_RS22810

3. Hydrogen-Peroxide:Hydrogen-Peroxide Oxidoreductase Ec:1.11.1.6 (r0010)
   2 Hydrogen peroxide => 2 H2O + O2  (cytosol)
   Genes: UMNK88_RS23730 or UMNK88_RS10860